L-lysine biosynthesis VI in Opitutus sp. GAS368
Subsystem of Opitutus_sp_GAS368 (AuReMe/HoloInteract), a genome-scale metabolic model of Opitutus sp. GAS368. It holds 7 reactions and 11 genes.

reaction | equation | compartment | EC | gene rule | PMID
aspartate-semialdehyde dehydrogenase | L-aspartate 4-semialdehyde + phosphate + NADP+ <-> L-aspartyl-4-phosphate + NADPH + H+ | cytosol | - | BLU29_RS16705 | -
bifunctional aspartate kinase/homoserine dehydrogenase I | L-aspartate + ATP -> L-aspartyl-4-phosphate + ADP | cytosol | - | (BLU29_RS17715) or (BLU29_RS12650) | -
diaminopimelate epimerase | L,L-diaminopimelate <-> meso-diaminopimelate | cytosol | - | BLU29_RS15380 | -
diaminopimelate decarboxylase | meso-diaminopimelate + H+ -> L-lysine + CO2 | cytosol | - | BLU29_RS05700 | -
dihydrodipicolinate synthase family protein | pyruvate + L-aspartate 4-semialdehyde -> (2S,4S)-4-hydroxy-2,3,4,5-tetrahydrodipicolinate + H2O + H+ | cytosol | - | (BLU29_RS16180) or (BLU29_RS00640) or (BLU29_RS14865) or (BLU29_RS14900) | -
4-hydroxy-tetrahydrodipicolinate reductase | (2S,4S)-4-hydroxy-2,3,4,5-tetrahydrodipicolinate + NAD(P)H + H+ -> (S)-2,3,4,5-tetrahydrodipicolinate + NAD(P)+ + H2O | cytosol | - | BLU29_RS16175 | -
LL-diaminopimelate aminotransferase | L,L-diaminopimelate + 2-oxoglutarate <-> (S)-2,3,4,5-tetrahydrodipicolinate + L-glutamate + H2O + H+ | cytosol | - | BLU29_RS05055 | -

Genes: BLU29_RS16705, BLU29_RS17715, BLU29_RS12650, BLU29_RS05700, BLU29_RS15380, BLU29_RS16180, BLU29_RS00640, BLU29_RS14865, BLU29_RS14900, BLU29_RS16175, BLU29_RS05055